Phosphatidylethanolamine Biosynthesis PE(24:0/20:4(8Z,11Z,14Z,17Z)) (SMP0167196, PW168865)

Organism: Rattus norvegicus
Category: Metabolite Pathway / Metabolic
Propagated by homology from SMP0015856

Summary
Phosphatidylethanolamines (PE) are a class of phospholipids that incorporate a phosphoric acid headgroup into a diacylglycerol backbone. They are the second most abundant phospholipid in eukaryotic cell membranes, and contrary to phosphatidylcholine, it is concentrated with phosphatidylserine in the cell membrane's inner leaflet. In Homo sapiens, there exist two phosphatidylethanolamine biosynthesis pathways. In the visualization, all enzymes that are dark green in colour are membrane-localized. The first pathway synthesizes phosphatidylethanolamine from ethanolamine via the Kennedy pathway. First, the cytosol-localized enzyme choline/ethanolamine kinase catalyzes the conversion of choline into phosphocholine. Second, choline-phosphate cytidylyltransferase, localized to the endoplasmic reticulum membrane, catalyzes the conversion of phosphocholine to CDP-choline. Last, choline/ethanolaminephosphotransferase catalyzes phosphatidylcholine biosynthesis from CDP-choline. It requires either magnesium or manganese ions as cofactors. Phosphatidylethanolamine is also synthesized from phosphatidylserine at the mitochondrial inner membrane by phosphatidylserine decarboxylase. Phosphatidylserine, itself, is synthesized using a base-exchange reaction with phosphatidylcholine. This reaction is catalyzed by phosphatidylserine synthase which is located in the endoplasmic reticulum membrane.

Proteins
Choline/ethanolamine kinase; Choline-phosphate cytidylyltransferase B; PhosphatidylSerine SYnthase; Choline/EthanolaminePhosphoTransferase

Genes in the diagram
Etnk2, Pcyt1b, Ptdss1, Pisd, Selenoi

Metabolites
Adenosine diphosphate; Adenosine triphosphate; Carbon dioxide; CDP-ethanolamine; Choline; Cytidine monophosphate; Cytidine triphosphate; DG(24:0/20:4(8Z,11Z,14Z,17Z)/0:0); Ethanolamine; Hydrogen Ion; L-Serine; O-Phosphoethanolamine; PC(24:0/20:4(8Z,11Z,14Z,17Z)); PE(24:0/20:4(8Z,11Z,14Z,17Z)); Phosphatidylcholine; PS(24:0/20:4(8Z,11Z,14Z,17Z)); Pyrophosphate

Reactions among these elements
1. Ethanolamine + Adenosine triphosphate => O-Phosphoethanolamine + Adenosine diphosphate + Hydrogen Ion; catalysed by Choline/ethanolamine kinase (Chka)
2. CDP-ethanolamine + DG(24:0/20:4(8Z,11Z,14Z,17Z)/0:0) => Cytidine monophosphate + PE(24:0/20:4(8Z,11Z,14Z,17Z)); catalysed by Choline/ethanolaminephosphotransferase
3. PC(24:0/20:4(8Z,11Z,14Z,17Z)) + L-Serine => Choline + PS(24:0/20:4(8Z,11Z,14Z,17Z)); catalysed by Phosphatidylserine synthase
4. PS(24:0/20:4(8Z,11Z,14Z,17Z)) => PE(24:0/20:4(8Z,11Z,14Z,17Z)) + Carbon dioxide; catalysed by Phosphatidylserine decarboxylase

References
PMID 15057822, PMID 15632090, PMID 22673903